One subsystem of AGORA2 Streptococcus pneumoniae SP23 BS72, a genome-scale metabolic model of Streptococcus pneumoniae SP23 BS72, version 2.01: 3 reactions and 2 genes.

- 6,7-dihydrobiopterin + proton + Nicotinamide adenine dinucleotide - reduced => Nicotinamide adenine dinucleotide + 5,6,7,8-tetrahydrobiopterin in the cytosol. 6, 7-Dihydropteridine Reductase (EC 1.5.1.34), encoded by CGSSP23BS72_RS19235.
- GTP + Water => 7,8-dihydroneopterin 3-triphosphate(4-) + Formate + proton in the cytosol. GTP Cyclohydrolase I (EC 3.5.4.16), encoded by 406563.4.219_1.peg.
- 6,7-dihydrobiopterin + proton + Nicotinamide adenine dinucleotide phosphate - reduced => Nicotinamide adenine dinucleotide phosphate + 5,6,7,8-tetrahydrobiopterin in the cytosol. NADPH:6, 7-Dihydropteridine Oxidoreductase Ec:1.5.1.34, encoded by CGSSP23BS72_RS19235.

Subsystem: Tetrahydrobiopterin metabolism